glycogen biosynthesis I (from ADP-D-Glucose) in an organism or community that the file does not name
Subsystem of Generated from BioCyc Pathway/Genome Database (djinnome/ecol316435-wgscyc), a genome-scale metabolic model of an organism or community that the file does not name. It holds 3 reactions.
The model file names no subsystems; reactions are grouped by the subsystem or pathway that their identifiers have in BiGG, VMH, KEGG or MetaCyc, so a group may be only a fragment of its pathway.

reaction | equation | compartment | EC | gene rule | PMID
GLUC1PADENYLTRANS-RXN: ATP:alpha-D-glucose-1-phosphate adenyltransferase | H+: H + alpha-D-glucose 1-phosphate: C6H11O9P + ATP: C10H12N5O13P3 -> ADP-alpha-D-glucose: C16H23N5O15P2 + diphosphate: HO7P2 | CCO-CYTOSOL | - | - | -
GLYCOGENSYN-RXN: ADP-glucose:1,4-alpha-D-glucan 4-alpha-D-glucosyltransferase | ADP-alpha-D-glucose: C16H23N5O15P2 + a 1,4-alpha-D-glucan: -> ADP: C10H12N5O10P2 + a 1,4-alpha-D-glucan: | CCO-CYTOSOL | - | - | -
GLYCOGEN-BRANCH-RXN: (1->4)-alpha-D-glucan:(1->4)-alpha-D-glucan 6-alpha-D-[(1->4)-alpha-D-glucano]-transferase | a 1,4-alpha-D-glucan: -> a glycogen: | CCO-CYTOSOL | - | - | -